# Cardiolipin Biosynthesis CL(16:0/16:1(9Z)/16:1(9Z)/18:1(9Z)) (SMP0092537, PW093558)

Organism: Rattus norvegicus
Category: Metabolic

## Summary
Cardiolipin (CL) is an important component of the inner mitochondrial membrane where it constitutes about 20% of the total lipid composition. It is essential for the optimal function of numerous enzymes that are involved in mitochondrial energy metabolism (Wikipedia). Cardiolipin biosynthesis occurs mainly in the mitochondria, but there also exists an alternative synthesis route for CDP-diacylglycerol that takes place in the endoplasmic reticulum. This second route may supplement this pathway. All membrane-localized enzymes are coloured dark green in the image. First, dihydroxyacetone phosphate (or glycerone phosphate) from glycolysis is used by the cytosolic enzyme glycerol-3-phosphate dehydrogenase [NAD(+)] to synthesize sn-glycerol 3-phosphate. Second, the mitochondrial outer membrane enzyme glycerol-3-phosphate acyltransferase esterifies an acyl-group to the sn-1 position of sn-glycerol 3-phosphate to form 1-acyl-sn-glycerol 3-phosphate (lysophosphatidic acid or LPA). Third, the enzyme 1-acyl-sn-glycerol-3-phosphate acyltransferase converts LPA into phosphatidic acid (PA or 1,2-diacyl-sn-glycerol 3-phosphate) by esterifying an acyl-group to the sn-2 position of the glycerol backbone. PA is then transferred to the inner mitochondrial membrane to continue cardiolipin synthesis. Fourth, magnesium-dependent phosphatidate cytidylyltransferase catalyzes the conversion of PA into CDP-diacylglycerol. Fifth, CDP-diacylglycerol--glycerol-3-phosphate 3-phosphatidyltransferase synthesizes phosphatidylglycerophosphate (PGP). Sixth, phosphatidylglycerophosphatase and protein-tyrosine phosphatase dephosphorylates PGP to form phosphatidylglycerol (PG). Last, cardiolipin synthase catalyzes the synthesis of cardiolipin by transferring a phosphatidyl group from a second CDP-diacylglycerol to PG. It requires a divalent metal cation cofactor.

## Reactions
1. NADH + Dihydroxyacetone phosphate + Hydrogen Ion => NAD + Glycerol 3-phosphate; catalysed by Glycerol-3-phosphate dehydrogenase [NAD(+)], cytoplasmic (Gpd1l)
2. Palmityl-CoA + Glycerol 3-phosphate => Coenzyme A + LPA(16:0/0:0); catalysed by Glycerol-3-phosphate acyltransferase 2, mitochondrial (Gpat2)
3. LPA(16:0/0:0) + Palmitoleyl-CoA => Coenzyme A + PA(16:0/16:1(9Z)); catalysed by 1-acylglycerol-3-phosphate O-acyltransferase 1
4. Transport: PA(16:0/16:1(9Z)) [Mitochondrial Outer Membrane] => PA(16:0/16:1(9Z)) [Mitochondrial Inner Membrane]
5. Cytidine triphosphate + PA(16:0/16:1(9Z)) => CDP-DG(16:0/16:1(9Z)) + Pyrophosphate; catalysed by Phosphatidate cytidylyltransferase (Cds2); EC 2.7.7.41
6. CDP-DG(16:0/16:1(9Z)) + Glycerol 3-phosphate => PGP(16:0/16:1(9Z)) + Cytidine monophosphate; catalysed by CDP-diacylglycerol--glycerol-3-phosphate 3-phosphatidyltransferase (Pgs1); EC 2.7.8.5
7. PGP(16:0/16:1(9Z)) + Water => PG(16:0/16:1(9Z)) + Phosphate; catalysed by Phosphatidylglycerophosphatase and protein-tyrosine phosphatase 1 (Ptpmt1)
8. PG(16:0/16:1(9Z)) + CDP-DG(16:1(9Z)/18:1(9Z)) => Cytidine monophosphate + CL(16:0/16:1(9Z)/16:1(9Z)/18:1(9Z)); catalysed by Cardiolipin synthase (CMP-forming) (Crls1)

## Linked pathways
Glycolysis via Dihydroxyacetone phosphate

## Proteins
Phosphatidate cytidylyltransferase (Cds2, G3V8W2); Phosphatidylglycerophosphatase and protein-tyrosine phosphatase 1 (Ptpmt1, G3V7B6); CDP-diacylglycerol--glycerol-3-phosphate 3-phosphatidyltransferase (Pgs1, D4A5W8); Cardiolipin synthase (CMP-forming) (Crls1, Q5U2V5); Glycerol-3-phosphate dehydrogenase [NAD(+)] (Gpd1l, D3ZAP9); Glycerol-3-phosphate acyltransferase 2, mitochondrial (Gpat2, D3ZI76); 1-acylglycerol-3-phosphate O-acyltransferase 1

## Metabolites
CDP-DG(16:0/16:1(9Z)); CDP-DG(16:1(9Z)/18:1(9Z)); CL(16:0/16:1(9Z)/16:1(9Z)/18:1(9Z)); Coenzyme A; Cytidine monophosphate; Cytidine triphosphate; Dihydroxyacetone phosphate; Glycerol 3-phosphate; Hydrogen Ion; LPA(16:0/0:0); NAD; NADH; PA(16:0/16:1(9Z)); PG(16:0/16:1(9Z)); PGP(16:0/16:1(9Z)); Palmitoleyl-CoA; Palmityl-CoA; Phosphate; Pyrophosphate; Water